742766.3 (emmamglass/ProbioticsAndWomensHealth): Ascorbate and aldarate metabolism
Organism: Dysgonomonas gadei ATCC BAA-286
4 reactions and 5 genes.
The model file names no subsystems; reactions are grouped by the subsystem or pathway that their identifiers have in BiGG, VMH, KEGG or MetaCyc, so a group may be only a fragment of its pathway.
The model names genes by KEGG entries, such as hlc:CHINAEXTREME10435. These are probably homologs, not this organism's own genes.

1. L-Arabinose:NAD+ 1-oxidoreductase, EC 1.1.1.46
   alpha-L-Arabinose + NAD ⇌ L-Arabinono-1,4-lactone + NADH + H+  (cytosol)
   Genes: hlc:CHINAEXTREME10435

2. L-Gulono-1,4-lactone lactonohydrolase, EC 3.1.1.17, 3.1.1.25
   L-Gulonolactone + H2O ⇌ Gulonate + H+  (cytosol)
   Genes: fbt:D770_08515

3. L-ascorbate 6-phosphate lactonase, EC 3.1.1.-
   L-Ascorbate 6-phosphate + H2O ⇌ 3-keto-L-gulonate-6-phosphate  (cytosol)
   Genes: plen:EIM92_01785 or lbm:DS830_08255

4. L-Galactose:Nad+ 1-Oxidoreductase, EC 1.1.1.122, 1.1.1.316
   L-Galactose + NAD ⇌ L-Galactono-1,4-lactone + NADH + H+  (cytosol)
   Genes: kra:Krad_4195

Genes: hlc:CHINAEXTREME10435, fbt:D770_08515, plen:EIM92_01785, lbm:DS830_08255, kra:Krad_4195